Cysteine and methionine metabolism in Limosilactobacillus reuteri
Subsystem of Lreu_se (Lactobacillus_reuteri_MM41A_GEM), a genome-scale metabolic model of Limosilactobacillus reuteri. It holds 11 reactions and 14 genes.
The model file names no subsystems; reactions are grouped by the subsystem or pathway that their identifiers have in BiGG, VMH, KEGG or MetaCyc, so a group may be only a fragment of its pathway.

1. Methylthioadenosine methylthioribohydrolase, EC 3.2.2.16, 3.2.2.9
   H2O + 5-Methylthioadenosine <-> Adenine + 5-Methylthio-D-ribose  (cytosol_0)
   Genes: MBLCLPDI_00684 and MBLCLPDI_00684

2. S-Adenosyl-L-homocysteine homocysteinylribohydrolase, EC 3.2.2.9
   H2O + S-Adenosyl-homocysteine <-> Adenine + S-Ribosylhomocysteine  (cytosol_0)
   Genes: MBLCLPDI_00684 and MBLCLPDI_00684

3. 3-Mercaptolactate:NAD+ oxidoreductase, EC 1.1.1.27
   NAD + 3-Mercaptolactate <-> NADH + H+ + Mercaptopyruvate  (cytosol_0)
   Genes: MBLCLPDI_01545 or MBLCLPDI_00993 or MBLCLPDI_01407 or MBLCLPDI_00210 or MBLCLPDI_00803 or MBLCLPDI_02068

4. 2-keto-4-methylthiobutyrate transamination, EC 2.6.1.5, 2.6.1.57
   L-Glutamate + 4-methylthio 2-oxobutyrate <-> 2-Oxoglutarate + L-Methionine  (cytosol_0)
   Genes: MBLCLPDI_00378

5. ATP L methionine S adenosyltransferase, EC 2.5.1.6
   H2O + ATP + L-Methionine -> Phosphate + PPi + S-Adenosyl-L-methionine + H+  (cytosol_0)
   Genes: MBLCLPDI_01433

6. S-Adenosyl-L-methionine:L-homocysteine S-methyltransferase, EC 2.1.1.10
   S-Adenosyl-L-methionine + Homocysteine -> S-Adenosyl-homocysteine + L-Methionine + H+  (cytosol_0)
   Genes: MBLCLPDI_01170

7. S-Adenosyl-L-homocysteine hydrolase, EC 3.3.1.1
   H2O + S-Adenosyl-homocysteine <-> Homocysteine + Adenosine  (cytosol_0)
   Genes: MBLCLPDI_01582

8. 5-Methyltetrahydrofolate:L-homocysteine S-methyltransferase, EC 2.1.1.13
   Tetrahydrofolate + L-Methionine -> 5-Methyltetrahydrofolate + Homocysteine  (cytosol_0)
   Genes: unknown gene

9. Succinyl-CoA:L-homoserine O-succinyltransferase, EC 2.3.1.46
   Succinyl-CoA + L-Homoserine -> CoA + O-Succinyl-L-homoserine  (cytosol_0)
   Genes: MBLCLPDI_01947

10. O3 acetyl L serine hydrogen sulfide 2 amino 2 carboxyethyltransferase, EC 2.5.1.47, 2.5.1.65
   H2S + O-Acetyl-L-serine -> Acetate + L-Cysteine  (cytosol_0)
   Genes: MBLCLPDI_01948

11. L Cysteine hydrogen sulfide lyase deaminating pyruvate forming, EC 4.1.99.1, 4.4.1.1, 4.4.1.28
   H2O + L-Cysteine -> NH3 + Pyruvate + H+ + H2S  (cytosol_0)
   Genes: MBLCLPDI_00320

Genes: MBLCLPDI_00684, MBLCLPDI_01170, MBLCLPDI_01948, MBLCLPDI_00320, MBLCLPDI_01433, MBLCLPDI_01545, MBLCLPDI_00993, MBLCLPDI_01407, MBLCLPDI_00210, MBLCLPDI_00803, MBLCLPDI_02068, MBLCLPDI_00378, MBLCLPDI_01582, MBLCLPDI_01947